One subsystem of AGORA2 Staphylococcus aureus M1216, a genome-scale metabolic model of Staphylococcus aureus M1216, version 2.01: 10 reactions and 9 genes.

1. 5aizc decarboxylase, EC 4.1.1.21
   5-amino-1-(5-phospho-D-ribosyl)imidazole-4-carboxylate + proton => 5-amino-1-(5-phospho-D-ribosyl)imidazole + Carbon dioxide  (cytosol)
   Genes: (U79_RS06295 and U79_RS06290) or U79_RS06295 or U79_RS06290

2. adenosine hydrolase, EC 3.2.2.8
   Adenosine + Water => Adenine + D-ribose  (cytosol)
   Genes: U79_RS15540

3. Purine-Nucleoside Phosphorylase (Deoxyadenosine), EC 2.4.2.1
   2-deoxyadenosine + hydrogenphosphate <=> 2-Deoxy-D-ribose 1-phosphate + Adenine  (cytosol)
   Genes: U79_RS15050 or U79_RS11560

4. Purine-Nucleoside Phosphorylase (Deoxyguanosine), EC 2.4.2.1, 2.4.2.4
   Deoxyguanosine + hydrogenphosphate <=> 2-Deoxy-D-ribose 1-phosphate + Guanine  (cytosol)
   Genes: U79_RS11560 or U79_RS15050

5. Purine-Nucleoside Phosphorylase (Deoxyinosine), EC 2.4.2.1, 2.4.2.4
   Deoxyinosine + hydrogenphosphate <=> 2-Deoxy-D-ribose 1-phosphate + Hypoxanthine  (cytosol)
   Genes: U79_RS11560 or U79_RS15050

6. Purine-Nucleoside Phosphorylase (Inosine), EC 2.4.2.1, 2.4.2.15
   Inosine + hydrogenphosphate <=> Hypoxanthine + alpha-D-Ribose 1-phosphate  (cytosol)
   Genes: U79_RS11560 or U79_RS15050

7. Purine-Nucleoside Phosphorylase (Guanosine), EC 2.4.2.1, 2.4.2.15
   Guanosine + hydrogenphosphate <=> Guanine + alpha-D-Ribose 1-phosphate  (cytosol)
   Genes: U79_RS11560 or U79_RS15050

8. 5-Nucleotidase (IMP), EC 3.1.3.5, 3.1.3.99
   Water + IMP => Inosine + hydrogenphosphate  (cytosol)
   Genes: U79_RS14455

9. xanthine phosphoribosyltransferase, EC 2.4.2.22, 2.4.2.8
   5-Phospho-alpha-D-ribose 1-diphosphate + Xanthine => Diphosphate + Xanthosine 5-phosphate  (cytosol)
   Genes: 1158477.3.2483.peg

10. Xanthine phosphoribosyltransferase, reversible, EC 2.4.2.22, 2.4.2.8
   Diphosphate + Xanthosine 5-phosphate <=> 5-Phospho-alpha-D-ribose 1-diphosphate + Xanthine  (cytosol)
   Genes: U79_RS16805 or U79_RS16325

Subsystem: Purine catabolism